Pathway: Sulfur cycle - Candidatus Babela massiliensis
KEGG pathway dpb01320
Organism: Candidatus Babela massiliensis (Prokaryotes > Bacteria > Bacteria incertae sedis > Babela)
The steps and any description are KEGG's general ones. This genome's genes are matched to them by orthology.
Only part of this genome's gene assignments is listed here.
Class: Pathway map

[Reactions]
Sulfate => Adenylyl sulfate. ATP + Sulfate <=> Diphosphate + Adenylyl sulfate (R00529, EC 2.7.7.4). Catalysed by sulfate adenylyltransferase: sat_cysC (BABL1_gene_260).
